A KEGG organism pathway
Organism: Vibrio sp. STUT-A11 (Prokaryotes > Bacteria > other Gammaproteobacteria > Vibrio)
Derived from the reference map by orthology, which does not show that the pathway is active here.
Only part of this genome's gene assignments is listed here.

## Reaction sequence 1
1. Acetyl-CoA <=> Acetyl phosphate. Acetyl-CoA + Orthophosphate <=> CoA + Acetyl phosphate (R00230, EC 2.3.1.8). Catalysed by putative phosphotransacetylase: VspSTUT11_17500.
2. Acetyl phosphate <=> Acetate. ATP + Acetate <=> ADP + Acetyl phosphate (R00315, EC 2.7.2.1). Catalysed by acetate kinase: ackA1 (VspSTUT11_09350), ackA2 (VspSTUT11_44840).

## Reaction sequence 2
1. Phosphoenolpyruvate + CO2 => Oxaloacetate. Orthophosphate + Oxaloacetate <=> H2O + Phosphoenolpyruvate + CO2 (R00345, EC 4.1.1.31). Catalysed by phosphoenolpyruvate carboxylase: ppc (VspSTUT11_02450).
2. Oxaloacetate <=> (S)-Malate. (S)-Malate + NAD+ <=> Oxaloacetate + NADH + H+ (R00342, EC 1.1.1.37). Catalysed by malate dehydrogenase: mdh (VspSTUT11_26420).

## Further reactions
* Pyruvate + Thiamin diphosphate => 2-(alpha-Hydroxyethyl)thiamine diphosphate. Pyruvate + Thiamin diphosphate <=> 2-(alpha-Hydroxyethyl)thiamine diphosphate + CO2 (R00014, EC 1.2.4.1). Catalysed by pyruvate dehydrogenase E1 component: VspSTUT11_04750.
* 2-(alpha-Hydroxyethyl)thiamine diphosphate + Enzyme N6-(lipoyl)lysine <=> [Dihydrolipoyllysine-residue acetyltransferase] S-acetyldihydrolipoyllysine + Thiamin diphosphate (R03270, EC 1.2.4.1). Catalysed by pyruvate dehydrogenase E1 component: VspSTUT11_04750.
* Enzyme N6-(dihydrolipoyl)lysine <=> Enzyme N6-(lipoyl)lysine. Enzyme N6-(dihydrolipoyl)lysine + NAD+ <=> Enzyme N6-(lipoyl)lysine + NADH + H+ (R07618, EC 1.8.1.4). Catalysed by dihydrolipoyl dehydrogenase: lpd (VspSTUT11_04770).
* Acetyl phosphate => Acetate. Acetyl phosphate + H2O <=> Acetate + Orthophosphate (R00317, EC 3.6.1.7). Catalysed by acylphosphatase: acyP (VspSTUT11_16200).
* Acetate <=> Acetyl adenylate. ATP + Acetate <=> Diphosphate + Acetyl adenylate (R00316, EC 6.2.1.1). Catalysed by acetyl-CoA synthetase: acsA (VspSTUT11_01420).
* Acetyl adenylate <=> Acetyl-CoA. Acetyl adenylate + CoA <=> AMP + Acetyl-CoA (R00236, EC 6.2.1.1). Catalysed by acetyl-CoA synthetase: acsA.
* (S)-Malate <=> Pyruvate. (S)-Malate + NAD+ <=> Pyruvate + CO2 + NADH + H+ (R00214, EC 1.1.1.38). Catalysed by malate dehydrogenase (oxaloacetate-decarboxylating): maeA (VspSTUT11_18060).
* Acetyl-CoA => Malonyl-CoA. ATP + Acetyl-CoA + HCO3- <=> ADP + Orthophosphate + Malonyl-CoA (R00742, EC 6.4.1.2). Catalysed by acetyl-CoA carboxylase carboxyl transferase subunit beta: accD1 (VspSTUT11_07810), accD2 (VspSTUT11_42430).
* Acetyl-CoA => alpha-Isopropylmalate. alpha-Isopropylmalate + CoA <=> Acetyl-CoA + 3-Methyl-2-oxobutanoic acid + H2O (R01213, EC 2.3.3.13). Catalysed by 2-isopropylmalate synthase: leuA_1 (VspSTUT11_26210), leuA_2 (VspSTUT11_42410).
* (R)-Lactate <=> Pyruvate. (R)-Lactate + NAD+ <=> Pyruvate + NADH + H+ (R00704, EC 1.1.1.28). Catalysed by D-lactate dehydrogenase: VspSTUT11_34800.
* Oxaloacetate <=> Phosphoenolpyruvate. ATP + Oxaloacetate <=> ADP + Phosphoenolpyruvate + CO2 (R00341, EC 4.1.1.49). Catalysed by phosphoenolpyruvate carboxykinase (ATP): pckA (VspSTUT11_28410).
* Oxaloacetate => Pyruvate. Oxaloacetate + 2 Sodium cation <=> Pyruvate + CO2 + 2 Sodium cation (R12212, EC 7.2.4.2). Catalysed by oxaloacetate decarboxylase (Na+ extruding) subunit alpha: VspSTUT11_04500; oxaloacetate decarboxylase (Na+ extruding) subunit gamma: oadG (VspSTUT11_04490), oadG2 (VspSTUT11_32130).
* (S)-Malate <=> Fumarate. (S)-Malate <=> Fumarate + H2O (R01082, EC 4.2.1.2). Catalysed by fumarate hydratase, class II: fumC (VspSTUT11_01480).
* Fumarate => Succinate. Quinone + Succinate <=> Hydroquinone + Fumarate (R02164, EC 1.3.5.1). Catalysed by succinate dehydrogenase subunit C: frdC (VspSTUT11_01730); succinate dehydrogenase subunit D: frdD (VspSTUT11_01720).
* (S)-Malate <=> Oxaloacetate. (S)-Malate + FAD <=> Oxaloacetate + FADH2 (R01257, EC 1.1.5.4). Catalysed by malate dehydrogenase (quinone): mqo (VspSTUT11_14550).
* (S)-Lactate => Pyruvate. (S)-Lactate + 2 Ferricytochrome c <=> Pyruvate + 2 Ferrocytochrome c + 2 H+ (R00196, EC 1.1.2.3). Catalysed by L-lactate dehydrogenase (cytochrome): lldD (VspSTUT11_36100).
* Acetaldehyde <=> Acetyl-CoA. Acetaldehyde + CoA + NAD+ <=> Acetyl-CoA + NADH + H+ (R00228, EC 1.2.1.10). Catalysed by acetaldehyde dehydrogenase: mhpF (VspSTUT11_14730).
* Acetaldehyde <=> Acetate. Acetaldehyde + NAD+ + H2O <=> Acetate + NADH + H+ (R00710, EC 1.2.1.3). Catalysed by aldehyde dehydrogenase (NAD+): VspSTUT11_31980.
* (R)-S-Lactoylglutathione <=> Methylglyoxal. (R)-S-Lactoylglutathione <=> Glutathione + Methylglyoxal (R02530, EC 4.4.1.5). Catalysed by lactoylglutathione lyase: gloA (VspSTUT11_08440).

The pathway described above: Pyruvate metabolism - Vibrio sp. STUT-A11
KEGG pathway vib00620
Class: Metabolism > Carbohydrate metabolism

## Modules complete in this genome
* Phosphate acetyltransferase-acetate kinase pathway, acetyl-CoA => acetate (M00579)
* CAM (Crassulacean acid metabolism), dark (M00168)
